Cardiolipin Biosynthesis CL(18:1(8Z)/18:1(8Z)/18:1(8Z)/18:2(9Z,12Z)) (SMP0213812)

Organism: Homo sapiens
Category: Metabolite Pathway / Metabolic

Summary
Cardiolipin (CL) is an important component of the inner mitochondrial membrane where it constitutes about 20% of the total lipid composition. It is essential for the optimal function of numerous enzymes that are involved in mitochondrial energy metabolism (Wikipedia). Cardiolipin biosynthesis occurs mainly in the mitochondria, but there also exists an alternative synthesis route for CDP-diacylglycerol that takes place in the endoplasmic reticulum. This second route may supplement this pathway. All membrane-localized enzymes are coloured dark green in the image. First, dihydroxyacetone phosphate (or glycerone phosphate) from glycolysis is used by the cytosolic enzyme glycerol-3-phosphate dehydrogenase [NAD(+)] to synthesize sn-glycerol 3-phosphate. Second, the mitochondrial outer membrane enzyme glycerol-3-phosphate acyltransferase esterifies an acyl-group to the sn-1 position of sn-glycerol 3-phosphate to form 1-acyl-sn-glycerol 3-phosphate (lysophosphatidic acid or LPA). Third, the enzyme 1-acyl-sn-glycerol-3-phosphate acyltransferase converts LPA into phosphatidic acid (PA or 1,2-diacyl-sn-glycerol 3-phosphate) by esterifying an acyl-group to the sn-2 position of the glycerol backbone. PA is then transferred to the inner mitochondrial membrane to continue cardiolipin synthesis. Fourth, magnesium-dependent phosphatidate cytidylyltransferase catalyzes the conversion of PA into CDP-diacylglycerol. Fifth, CDP-diacylglycerol--glycerol-3-phosphate 3-phosphatidyltransferase synthesizes phosphatidylglycerophosphate (PGP). Sixth, phosphatidylglycerophosphatase and protein-tyrosine phosphatase dephosphorylates PGP to form phosphatidylglycerol (PG). Last, cardiolipin synthase catalyzes the synthesis of cardiolipin by transferring a phosphatidyl group from a second CDP-diacylglycerol to PG. It requires a divalent metal cation cofactor.

Reactions among these elements
1. Dihydroxyacetone phosphate + NADH => Glycerol 3-phosphate + NAD; catalyst: Glycerol-3-phosphate dehydrogenase [NAD(+)], cytoplasmic (GPD1)

Proteins
Glycerol-3-phosphate dehydrogenase [NAD(+)], cytoplasmic (GPD1, P21695); Glycerol-3-phosphate acyltransferase

Genes in the diagram
GPAM

Metabolites
Coenzyme A; Dihydroxyacetone phosphate; Glycerol 3-phosphate; Hydrogen Ion; NAD; NADH

References
PMID 16678169, PMID 21173190, PMID 22409430, PMID 16460752, PMID 24549054, PMID 7772607, PMID 14702039, PMID 17974005